A KEGG organism pathway
Organism: Geminocystis sp. NIES-3709 (Prokaryotes > Bacteria > Cyanobacteriota > Geminocystis)
The steps and any description are KEGG's general ones. This genome's genes are matched to them by orthology.

## Reactions
- UDP-N-acetyl-alpha-D-glucosamine => UDP-3-O-(3-hydroxytetradecanoyl)-N-acetylglucosamine. (3R)-3-Hydroxytetradecanoyl-[acyl-carrier protein] + UDP-N-acetyl-alpha-D-glucosamine <=> Acyl-carrier protein + UDP-3-O-(3-hydroxytetradecanoyl)-N-acetylglucosamine (R04567, EC 2.3.1.129). Catalysed by UDP-N-acetylglucosamine acyltransferase: GM3709_2402.
- UDP-3-O-(3-hydroxytetradecanoyl)-N-acetylglucosamine => UDP-3-O-(3-hydroxytetradecanoyl)-D-glucosamine. UDP-3-O-(3-hydroxytetradecanoyl)-N-acetylglucosamine + H2O <=> UDP-3-O-(3-hydroxytetradecanoyl)-D-glucosamine + Acetate (R04587, EC 3.5.1.108). Catalysed by UDP-3-O-[3-hydroxymyristoyl] N-acetylglucosamine deacetylase: GM3709_642.
- UDP-3-O-(3-hydroxytetradecanoyl)-D-glucosamine => UDP-2,3-bis(3-hydroxytetradecanoyl)glucosamine. UDP-3-O-(3-hydroxytetradecanoyl)-D-glucosamine + (3R)-3-Hydroxytetradecanoyl-[acyl-carrier protein] <=> UDP-2,3-bis(3-hydroxytetradecanoyl)glucosamine + Acyl-carrier protein (R04550, EC 2.3.1.191). Catalysed by UDP-3-O-[3-hydroxymyristoyl] glucosamine N-acyltransferase: GM3709_3344.
- UDP-2,3-bis(3-hydroxytetradecanoyl)glucosamine + Lipid X => Lipid A disaccharide. UDP-2,3-bis(3-hydroxytetradecanoyl)glucosamine + Lipid X <=> UDP + Lipid A disaccharide (R04606, EC 2.4.1.182). Catalysed by lipid-A-disaccharide synthase: GM3709_3206.
- Sedoheptulose 7-phosphate <=> D-glycero-beta-D-manno-Heptose 7-phosphate (R05645, EC 5.3.1.28). Catalysed by D-sedoheptulose 7-phosphate isomerase: GM3709_2089.
- D-glycero-beta-D-manno-Heptose 1,7-bisphosphate => D-glycero-beta-D-manno-Heptose 1-phosphate. D-glycero-beta-D-manno-Heptose 1,7-bisphosphate + H2O <=> D-glycero-beta-D-manno-Heptose 1-phosphate + Orthophosphate (R05647, EC 3.1.3.82). Catalysed by D-glycero-D-manno-heptose 1,7-bisphosphate phosphatase: GM3709_1387.
- Sedoheptulose 7-phosphate <=> D-glycero-alpha-D-manno-Heptose 7-phosphate (R09769, EC 5.3.1.28). Catalysed by D-sedoheptulose 7-phosphate isomerase: GM3709_2089.
- D-glycero-alpha-D-manno-Heptose 7-phosphate => D-glycero-alpha-D-manno-Heptose 1,7-bisphosphate. D-glycero-alpha-D-manno-Heptose 7-phosphate + ATP <=> D-glycero-alpha-D-manno-Heptose 1,7-bisphosphate + ADP (R09770, EC 2.7.1.168). Catalysed by D-glycero-alpha-D-manno-heptose-7-phosphate kinase: GM3709_2003.
- D-glycero-alpha-D-manno-Heptose 1,7-bisphosphate => D-glycero-alpha-D-manno-Heptose 1-phosphate. D-glycero-alpha-D-manno-Heptose 1,7-bisphosphate + H2O <=> D-glycero-alpha-D-manno-Heptose 1-phosphate + Orthophosphate (R09771, EC 3.1.3.83). Catalysed by D-glycero-D-manno-heptose 1,7-bisphosphate phosphatase: GM3709_1387.
- D-glycero-alpha-D-manno-Heptose 1-phosphate + GTP <=> GDP-D-glycero-alpha-D-manno-heptose + Diphosphate (R09772, EC 2.7.7.71). Catalysed by D-glycero-alpha-D-manno-heptose 1-phosphate guanylyltransferase: GM3709_95.

Name of this pathway: Lipopolysaccharide biosynthesis - Geminocystis sp. NIES-3709
KEGG pathway gen00540
Class: Metabolism > Glycan biosynthesis and metabolism
